Path2Models BMID000000140540: Lipoic acid metabolism
Organism: Alkalilimnicola ehrlichei (strain MLHE-1)
4 reactions and 2 genes.
The model assigns no subsystems; reactions are grouped by the KEGG pathway of their KEGG reaction, so a group may be only a fragment of its pathway. Arrows are two-way because the pipeline did not curate directions.

1. protein N6-(octanoyl)lysine:sulfur sulfurtransferase, EC 2.8.1.8
   2 5'-deoxyadenosine + 2 L-methionine zwitterion + a [lipoyl-carrier protein] N6-lipoyl-L-lysine ⇌ 2 S-adenosyl-L-methionine + Protein N6-(octanoyl)lysine + 2 a sulfur acceptor  (intracellular)
   Genes: Mlg_1586
   KEGG R07767

2. octanoyl-[acp]:protein N6-octanoyltransferase, EC 2.3.1.181
   apoprotein + octanoyl-[acyl-carrier protein] ⇌ Protein N6-(octanoyl)lysine + holo-[acyl-carrier protein]  (intracellular)
   Genes: Mlg_0179
   KEGG R07766

3. lipoyl-[acp]:protein N6-lipoyltransferase, EC 2.3.1.181
   holo-[acyl-carrier protein] + a [lipoyl-carrier protein] N6-lipoyl-L-lysine ⇌ Lipoyl-[acp] + apoprotein  (intracellular)
   Genes: Mlg_0179
   KEGG R07769

4. octanoyl-[acp]:sulfur sulfurtransferase, EC 2.8.1.8
   2 5'-deoxyadenosine + 2 L-methionine zwitterion + Lipoyl-[acp] ⇌ 2 S-adenosyl-L-methionine + 2 a sulfur acceptor + octanoyl-[acyl-carrier protein]  (intracellular)
   Genes: Mlg_1586
   KEGG R07768